Alanine, aspartate and glutamate metabolism in Homo sapiens
Subsystem of blankName (saracardoso/Metabolic_Models), a genome-scale metabolic model of Homo sapiens. It holds 37 reactions and 37 genes.

reaction | equation | compartment | EC | gene rule | PMID
MAR03822 | 1-pyrroline-5-carboxylate + 2 H2O + NAD+ => glutamate + H+ + NADH | mitochondria | 1.5.1.12 | ALDH4A1 | - Closed in the default model.
MAR03802 | AKG + 2 H+ + NADH + NH3 <=> glutamate + H2O + NAD+ | mitochondria | 1.4.1.3 | GLUD1 or GLUD2 | 11254391, 3377777
MAR03827 | AKG + aspartate <=> glutamate + OAA | mitochondria | 2.6.1.1 | GOT2 | 3207426, 7499788, 7719646
MAR04693 | 4-aminobutyrate + AKG <=> glutamate + succinate semialdehyde | mitochondria | 2.6.1.19 | ABAT | -
MAR04287 | H2O + NADP+ + succinate semialdehyde => 2 H+ + NADPH + succinate | mitochondria | 1.2.1.16 | LDHA | 4066712, 7814412
MAR04285 | H2O + NAD+ + succinate semialdehyde => 2 H+ + NADH + succinate | mitochondria | 1.2.1.24, 1.2.1.16 | ALDH5A1 or KIAA0319 | 3190233, 656447, 7616245, 7814412 Closed in the default model.
Formation of 4-Hydroxy-Butyrate | H+ + NADH + succinate semialdehyde => NAD+ + 4-Hydroxy-Butyrate | mitochondria | 2.3.1.9 | - | 9553943, 3126356
MAR03862 | asparagine + H2O => aspartate + H+ + NH3 | mitochondria | 3.4.19.5 | ASRGL1 or ASPG | - Closed in the default model.
MAR08626 | acetyl-CoA + aspartate => CoA + H+ + N-acetyl-L-aspartate | mitochondria | - | ASPNAT | - Closed in the default model.
MAR03870 | GSSG + H+ + NADPH => 2 GSH + NADP+ | mitochondria | 1.8.1.7 | GSR | 10708558, 10781871, 1154381, 12821209, 237922, 3003504, 31912, 4380255, 6170346, 8981046, 9621574
MAR03873 | 2 ATP + CO2 + H2O + NH3 => 2 ADP + carbamoyl-phosphate + 2 H+ + Pi | mitochondria | 6.3.4.16 | CPS1 | 15897806, 175068, 2893372, 3886433, 4347313, 7248316 Closed in the default model.
MAR08654 | 2 ATP + HCO3- + NH3 => 2 ADP + carbamoyl-phosphate + H+ + Pi | mitochondria | 6.3.4.16 | CPS1 | - Closed in the default model.
MAR03892 | glutamine + H2O => glutamate + H+ + NH3 | mitochondria | 3.5.1.2, 3.5.1.38 | GLS | 11015561, 11130979, 17267261, 6704422
MAR04118 | GSSG + H+ + NADPH => 2 GSH + NADP+ | cytosol | 1.8.1.7 | GSR | 10708558, 10781871, 1154381, 12821209, 237922, 3003504, 31912, 4380255, 6170346, 8981046, 9621574
MAR06969 | H2O + N-acetyl-L-asparagine => acetate + asparagine | cytosol | 3.5.1.15 | ASPA or ACY3 | 10837925, 8252036 Closed in the default model.
MAR04172 | asparagine + H2O => aspartate + H+ + NH3 | cytosol | 3.5.1.1, 3.5.1.38 | ASRGL1 or ASPG | 4311065, 4894450 Closed in the default model.
MAR03811 | aspartate + ATP + citrulline => AMP + argininosuccinate + H+ + PPi | cytosol | 6.3.4.5 | ASS1 | 12055339, 518841, 6194510, 650761, 652976, 7776957 Closed in the default model.
MAR03813 | arginine + fumarate <=> argininosuccinate | cytosol | 4.3.2.1 | ASL or CRCP | 11092456, 12055339
MAR03829 | AKG + aspartate <=> glutamate + OAA | cytosol | 2.6.1.1 | GOT1 or GOT1L1 | 3207426, 7499788, 7719646
MAR03890 | ATP + glutamate + NH3 => ADP + glutamine + Pi | cytosol | 6.3.1.2 | GLUL or LGSN | 11080211, 1356223, 14583610, 16213501, 7595668, 8838581, 9053810
MAR09802 | glutamine + H2O => glutamate + H+ + NH3 | cytosol | 3.5.1.2, 3.5.1.38 | GLS2 | 11015561, 11130979, 17267261, 6704422 Closed in the default model.
MAR04690 | glutamate + H+ => 4-aminobutyrate + CO2 | cytosol | 4.1.1.15 | GAD1 or GAD2 | - Closed in the default model.
MAR06970 | (S)-2-aminobutanoate + AKG <=> 2-oxobutyrate + glutamate | cytosol | 2.6.1.2 | GPT | 6820415
MAR03903 | aspartate + ATP + glutamine + H2O => AMP + asparagine + glutamate + H+ + PPi | cytosol | 6.3.5.4 | ASNS | 4216348
MAR04196 | glutamine + pyruvate => 2-oxoglutaramate + alanine | cytosol | 2.6.1.15, 2.6.1.63 | KYAT1 | 12850267, 1296212, 3003500, 4762917, 4797019, 4822504, 5059882
MAR04114 | 2-oxoglutaramate + H2O => AKG + H+ + NH3 | cytosol | 3.5.1.3 | NIT2 | 3003502, 319948, 4436326, 5114531, 894284
MAR03899 | AKG + alanine => glutamate + pyruvate | cytosol | 2.6.1.2 | GPT | 15663181, 2088925, 454616 Closed in the default model.
MAR07642 | D-alanine <=> alanine | cytosol | - | PLPBP | -
MAR03831 | aspartate => fumarate + H+ + NH3 | cytosol | 4.3.1.1 | FH | -
MAR07641 | D-aspartate + H2O + O2 => H+ + H2O2 + NH3 + OAA | peroxisome | 1.4.3.1 | DDO | -
MAR08628 | H2O + N-acetyl-L-aspartate => acetate + aspartate | cytosol | 3.5.1.15 | ASPA or ACY3 | - Closed in the default model.
MAR03804 | AKG + 2 H+ + NADPH + NH3 => glutamate + H2O + NADP+ | mitochondria | 1.4.1.3 | GLUD1 or GLUD2 | 11254391, 3377777 Closed in the default model.
MAR03865 | 3-sulfinoalanine + AKG + H+ => 3-sulfinylpyruvic acid + glutamate | mitochondria | 2.6.1.1, 2.6.1.7 | GOT2 | -
MAR04109 | AKG + alanine => glutamate + pyruvate | mitochondria | 2.6.1.2 | GPT2 | 15663181, 2088925, 454616 Closed in the default model.
MAR04197 | glutamine + pyruvate => 2-oxoglutaramate + alanine | mitochondria | 2.6.1.15, 2.6.1.63 | AADAT or KYAT3 | 12850267, 1296212, 3003500, 4762917, 4797019, 4822504, 5059882
MAR04115 | 2-oxoglutaramate + H2O => AKG + H+ + NH3 | mitochondria | 3.5.1.3 | NIT2 | 3003502, 319948, 4436326, 5114531, 894284
MAR06780 | AKG + tyrosine => 4-hydroxyphenylpyruvate + glutamate | mitochondria | 2.6.1.5, 2.6.1.57, 2.6.1.1 | GOT2 or TAT | -

Genes: GLUD1, GLUD2, ASS1, ASL, CRCP, ALDH4A1, GOT2, GOT1, GOT1L1, FH, ASRGL1, ASPG, GSR, CPS1, GLUL, LGSN, GLS, GLS2, GPT, ASNS, GPT2, NIT2, KYAT1, AADAT, KYAT3, LDHA, GAD1, GAD2, ABAT, TAT, ASPA, ACY3, DDO, PLPBP, ASPNAT, ALDH5A1, KIAA0319